One subsystem of AGORA2 Escherichia coli KTE196, a genome-scale metabolic model of Escherichia coli KTE196, version 2.01: 7 reactions and 6 genes.

reaction | equation | compartment | EC | gene rule | PMID
UDP-apiose:apigenin 7-O-beta-D-glucoside 2-O-beta-D-apiofuranosyltransferase | Apigenin 7-O-beta-D-glucoside + UDP-apiose ⇌ Apigenin 7-O-[beta-D-apiosyl-(1->2)-beta-D-glucoside] + proton + UDP | cytosol | - | A153_RS16860 | -
ATP:L-arabinose 1-phosphotransferase | L-arabinose + ATP ⇌ ADP + beta-L-Arabinose 1-phosphate | cytosol | - | WP_001612106.1 or A153_RS21450 | -
a-galactosidase (melibiose) | Water + Melibiose → D-Galactose + D-glucose | cytosol | 3.2.1.22 | A153_RS20345 | -
a-galactosidase (stachyose) | Water + Stachyose ⇌ D-Galactose + Raffinose | cytosol | 3.2.1.22 | A153_RS20345 | -
Raffinose galactohydrolase | Water + Raffinose → D-Galactose + Sucrose | cytosol | 3.2.1.22 | A153_RS20345 | -
sucrose hydrolyzing enzyme | Water + Sucrose → D-Fructose + D-glucose | cytosol | 3.2.1.26 | A153_RS15420 | -
Vicianin hydrolase | Benzaldehyde cyanohydrin + Vicianose ⇌ Water + (R)-Vicianin | cytosol | - | A153_RS00370 | -

Genes: A153_RS16860, WP_001612106.1, A153_RS21450, A153_RS20345, A153_RS15420, A153_RS00370

Subsystem: Plant polysaccharide degradation